One subsystem of AGORA2 Enterococcus faecium E2134, a genome-scale metabolic model of Enterococcus faecium E2134, version 2.01: 5 reactions and 5 genes.

1. Hydroxymethylglutaryl CoA synthase, EC 2.3.3.10
   CoA + H+ + Hydroxymethylglutaryl-CoA ⇌ Acetoacetyl-CoA + Acetyl-CoA + H2O  (cytosol)
   Genes: OKE_RS09150

2. Mevalonate Kinase (ATP) Cytosol
   ATP + (R)-mevalonate → (R)-5-phosphonatomevalonate(3-) + ADP + H+  (cytosol)
   Genes: OKE_RS15755

3. Phosphomevalonate Kinase, Cytosol
   (R)-5-phosphonatomevalonate(3-) + ATP → (R)-5-Diphosphomevalonate + ADP  (cytosol)
   Genes: OKE_RS15765

4. Diphosphomevalonate Decarboxylase, Cytosol
   (R)-5-Diphosphomevalonate + ATP → ADP + CO2 + Isopentenyl diphosphate + phosphate  (cytosol)
   Genes: OKE_RS15760

5. Isopentenyl-Diphosphate D-Isomerase, EC 5.3.3.2
   Isopentenyl diphosphate ⇌ Dimethylallyl diphosphate  (cytosol)
   Genes: OKE_RS15770

Subsystem: Squalene and cholesterol synthesis